EMBL GEMs Blastococcus endophyticus DSM 45413: Pyruvate metabolism
Organism: Blastococcus endophyticus DSM 45413
9 reactions and 12 genes.
The model file names no subsystems; reactions are grouped by the subsystem or pathway that their identifiers have in BiGG, VMH, KEGG or MetaCyc, so a group may be only a fragment of its pathway.

1. Acetate kinase (ACKr), EC 2.7.2.15
   Acetate + ATP <=> Acetyl phosphate + ADP  (cytosol)
   Genes: WP_091942866.1

2. Acetyl-CoA synthetase (ACS), EC 6.2.1.1
   Acetate + ATP + CoA => Acetyl-CoA + AMP + Diphosphate  (cytosol)
   Genes: WP_091944257.1 or WP_091947924.1 or WP_091948611.1 or (WP_091942779.1 and WP_091947598.1)

3. Acetaldehyde dehydrogenase (acetylating) (ACALD), EC 1.2.1.10
   Acetaldehyde + CoA + NAD+ <=> Acetyl-CoA + H+ + NADH  (cytosol)
   Genes: WP_091944981.1

4. Aldose reductase (acetol) (ALR3)
   Acetol + H+ + NADPH => (S)-Propane-1,2-diol + NADP+  (cytosol)

5. D-Lactaldehyde NAD+ oxidoreductase (glutathione-formylating) (LALDO)
   Reduced glutathione + D-Lactaldehyde + NAD+ <=> H+ + (R)-S-Lactoylglutathione + NADH  (cytosol)
   Genes: WP_091942801.1 or WP_091944117.1

6. L LACD (L_LACD)
   L-Lactate + 2 Ferricytochrome c => Pyruvate + 2 Ferrocytochrome c C42H53FeN8O6S2  (cytosol)
   Genes: WP_091948269.1

7. Pyruvate decarboxylase (PYRDC), EC 4.1.1.1
   H+ + Pyruvate => Acetaldehyde + CO2  (cytosol)
   Genes: WP_091947406.1

8. Alcohol dehydrogenase  reverse rxn  acetaldehyde   ethanol (ALCD2ir), EC 1.1.1.71
   Acetaldehyde + H+ + NADH => Ethanol + NAD+  (cytosol)
   Genes: WP_091942569.1

9. Alcohol dehydrogenase (ethanol) (ALCD2x), EC 1.1.1.71
   Ethanol + NAD+ <=> Acetaldehyde + H+ + NADH  (cytosol)
   Genes: WP_091942569.1 or WP_091944117.1

Genes: WP_091944981.1, WP_091942866.1, WP_091944257.1, WP_091947924.1, WP_091948611.1, WP_091942779.1, WP_091947598.1, WP_091942569.1, WP_091944117.1, WP_091942801.1, WP_091948269.1, WP_091947406.1